A KEGG organism pathway
Organism: Enterobacter sp. DSM 30060 (Prokaryotes > Bacteria > Enterobacteria > Enterobacter)
Genes are placed on KEGG's reference pathway by orthology. The organism may not use every step.

## Reaction sequence 1
(1) D-Glucose 1-phosphate => ADP-glucose. ATP + D-Glucose 1-phosphate <=> Diphosphate + ADP-glucose (R00948, EC 2.7.7.27). Catalysed by glucose-1-phosphate adenylyltransferase: glgC (HWQ15_06405).
(2) ADP-glucose => Amylose. ADP-glucose + Amylose <=> ADP + Amylose (R02421, EC 2.4.1.21). Catalysed by starch synthase: glgA (HWQ15_06400).
(3) Amylose <=> Starch (R02110, EC 2.4.1.18). Catalysed by 1,4-alpha-glucan branching enzyme: glgB (HWQ15_06415).
(4) Starch => Maltodextrin. Starch + n H2O <=> (n+1) Maltodextrin (R11261, EC 3.2.1.68). Catalysed by isoamylase: glgX (HWQ15_19660).
(5) Maltodextrin <=> 1-alpha-D-[(1->4)-alpha-D-Glucosyl](n-1)-alpha-D-glucopyranoside (R01824, EC 5.4.99.15). Catalysed by (1->4)-alpha-D-glucan 1-alpha-D-glucosylmutase: treY (HWQ15_19665).
(6) 1-alpha-D-[(1->4)-alpha-D-Glucosyl](n-1)-alpha-D-glucopyranoside => alpha,alpha-Trehalose. 1-alpha-D-[(1->4)-alpha-D-Glucosyl](n-1)-alpha-D-glucopyranoside + H2O <=> alpha,alpha-Trehalose + Maltodextrin (R11256, EC 3.2.1.141). Catalysed by maltooligosyltrehalose trehalohydrolase: treZ (HWQ15_19670).

## Reaction sequence 2
(1) Starch => D-Glucose 1-phosphate. Starch + Orthophosphate <=> Amylose + D-Glucose 1-phosphate (R02111, EC 2.4.1.1). Catalysed by glycogen phosphorylase: malP (HWQ15_06365), glgP (HWQ15_06395); 4-alpha-glucanotransferase: malQ (HWQ15_06360); glycogen debranching enzyme: glgX (HWQ15_06410).
(2) D-Glucose 1-phosphate <=> D-Glucose 6-phosphate (R08639, EC 5.4.2.2). Catalysed by phosphoglucomutase: pgm (HWQ15_14760).

## Further reactions
- D-Glucose 1-phosphate => UDP-glucose. UTP + D-Glucose 1-phosphate <=> Diphosphate + UDP-glucose (R00289, EC 2.7.7.9). Catalysed by UTP--glucose-1-phosphate uridylyltransferase: galF (HWQ15_00020), galU (HWQ15_21070).
- D-Glucose => D-Glucose 6-phosphate. ATP + D-Glucose <=> ADP + D-Glucose 6-phosphate (R00299, EC 2.7.1.2). Catalysed by glucokinase: glk (HWQ15_01250).
- alpha,alpha-Trehalose => D-Glucose. alpha,alpha-Trehalose + H2O <=> 2 D-Glucose (R00010, EC 3.2.1.28). Catalysed by alpha,alpha-trehalase: treF (HWQ15_06945), HWQ15_21450.
- beta-D-Glucose 1-phosphate <=> D-Glucose 6-phosphate (R11310, EC 5.4.2.6). Catalysed by beta-phosphoglucomutase: pgmB (HWQ15_20680).
- D-Glucose 6-phosphate <=> D-Fructose 6-phosphate (R00771, EC 5.3.1.9). Catalysed by glucose-6-phosphate isomerase: pgi (HWQ15_09760).
- UDP-glucose + D-Glucose 6-phosphate => alpha,alpha'-Trehalose 6-phosphate. UDP-glucose + alpha-D-Glucose 6-phosphate <=> UDP + alpha,alpha'-Trehalose 6-phosphate (R02737, EC 2.4.1.15). Catalysed by trehalose 6-phosphate synthase: otsA (HWQ15_22050).
- alpha,alpha'-Trehalose 6-phosphate => D-Glucose + D-Glucose 6-phosphate. H2O + alpha,alpha'-Trehalose 6-phosphate <=> D-Glucose + D-Glucose 6-phosphate (R00837, EC 3.2.1.122, 3.2.1.93). Catalysed by trehalose-6-phosphate hydrolase: treC (HWQ15_10945); maltose-6'-phosphate glucosidase: HWQ15_02075, HWQ15_08285.
- alpha,alpha'-Trehalose 6-phosphate => alpha,alpha-Trehalose. alpha,alpha'-Trehalose 6-phosphate + H2O <=> alpha,alpha-Trehalose + Orthophosphate (R02778, EC 3.1.3.12). Catalysed by trehalose 6-phosphate phosphatase: otsB (HWQ15_22055).
- alpha,alpha-Trehalose => alpha,alpha'-Trehalose 6-phosphate. alpha,alpha-Trehalose + Protein N(pi)-phospho-L-histidine <=> alpha,alpha'-Trehalose 6-phosphate + Protein histidine (R02780, EC 2.7.1.201). Catalysed by sugar PTS system EIIA component: crr (HWQ15_01385); trehalose PTS system EIIBC or EIIBCA component: treB (HWQ15_10950).
- Cellobiose => D-Glucose. Cellobiose + H2O <=> 2 D-Glucose (R00306, EC 3.2.1.21). Catalysed by beta-glucosidase: bglX (HWQ15_00345).
- Cellobiose => 6-Phospho-beta-D-glucosyl-(1,4)-D-glucose. Protein N(pi)-phospho-L-histidine + Cellobiose <=> Protein histidine + 6-Phospho-beta-D-glucosyl-(1,4)-D-glucose (R11172, EC 2.7.1.205). Catalysed by cellobiose PTS system EIIA component: HWQ15_08400, HWQ15_09590, chbA (HWQ15_17210); cellobiose PTS system EIIB component: HWQ15_08415, HWQ15_09595, chbB (HWQ15_17200); cellobiose PTS system EIIC component: celB (HWQ15_01570), HWQ15_03575, HWQ15_08410, HWQ15_11545, HWQ15_15365, chbC (HWQ15_17205).
- 6-Phospho-beta-D-glucosyl-(1,4)-D-glucose => D-Glucose 6-phosphate + D-Glucose. 6-Phospho-beta-D-glucosyl-(1,4)-D-glucose + H2O <=> D-Glucose + D-Glucose 6-phosphate (R00839, EC 3.2.1.86). Catalysed by 6-phospho-beta-glucosidase: HWQ15_17220; 6-phospho-beta-glucosidase: HWQ15_01600, HWQ15_03055, HWQ15_03570, bglA (HWQ15_03875), HWQ15_08405, HWQ15_15360.
- Cellodextrin => Cellobiose + D-Glucose. Cellodextrin + (n-2) H2O <=> (n-2) D-Glucose + Cellobiose (R02887, EC 3.2.1.21). Catalysed by beta-glucosidase: bglX.
- Starch <=> Dextrin + Maltose (R02112, EC 3.2.1.1). Catalysed by alpha-amylase: HWQ15_07185, amyA (HWQ15_22260); maltose alpha-D-glucosyltransferase / alpha-amylase: HWQ15_03715.
- Maltose => D-Glucose. Maltose + H2O <=> 2 D-Glucose (R00028, EC 3.2.1.20). Catalysed by alpha-glucosidase: malZ (HWQ15_13270), HWQ15_15385.
- Maltose <=> alpha,alpha-Trehalose (R01557, EC 5.4.99.16). Catalysed by maltose alpha-D-glucosyltransferase / alpha-amylase: HWQ15_03715.
- Maltose => Maltose 6'-phosphate. Protein N(pi)-phospho-L-histidine + Maltose <=> Protein histidine + Maltose 6'-phosphate (R04111, EC 2.7.1.208). Catalysed by alpha-glucoside PTS system EIICB component: HWQ15_08280; sugar PTS system EIIA component: crr; maltose/glucose PTS system EIICB component: HWQ15_02070, HWQ15_03300, malX (HWQ15_05090).
- Maltose 6'-phosphate => D-Glucose + D-Glucose 6-phosphate. H2O + Maltose 6'-phosphate <=> D-Glucose + D-Glucose 6-phosphate (R00838, EC 3.2.1.122). Catalysed by maltose-6'-phosphate glucosidase: HWQ15_02075, HWQ15_08285.
- Maltose => D-Glucose + Amylose. Amylose + n D-Glucose <=> n Maltose (R05196, EC 2.4.1.25). Catalysed by 4-alpha-glucanotransferase: malQ.
- Maltodextrin => Maltose. Maltodextrin + H2O <=> Maltose (R11262, EC 3.2.1.1). Catalysed by alpha-amylase: HWQ15_07185, amyA; maltose alpha-D-glucosyltransferase / alpha-amylase: HWQ15_03715.
- Sucrose => D-Glucose + D-Fructose. Sucrose + H2O <=> D-Fructose + D-Glucose (R00801, EC 3.2.1.20, 3.2.1.26). Catalysed by alpha-glucosidase: malZ, HWQ15_15385; beta-fructofuranosidase: HWQ15_19740.
- D-Fructose => D-Fructose 6-phosphate. ATP + D-Fructose <=> ADP + D-Fructose 6-phosphate (R00760, EC 2.7.1.4). Catalysed by fructokinase: mak (HWQ15_13235), HWQ15_19755.
- Sucrose => Sucrose 6-phosphate. Sucrose + Protein N(pi)-phospho-L-histidine <=> Sucrose 6-phosphate + Protein histidine (R00811, EC 2.7.1.211). Catalysed by sucrose PTS system EIIBCA or EIIBC component: HWQ15_02225, HWQ15_19745.
- Sucrose 6-phosphate => D-Fructose + D-Glucose 6-phosphate. Sucrose 6-phosphate + H2O <=> D-Fructose + D-Glucose 6-phosphate (R03921, EC 3.2.1.26). Catalysed by beta-fructofuranosidase: HWQ15_19740.
- UDP-glucose => Cellulose. UDP-glucose + Cellulose <=> UDP + Cellulose (R02889, EC 2.4.1.12). Catalysed by cellulose synthase (UDP-forming): bcsA (HWQ15_07035).
- beta-D-Glucoside => D-Glucose. beta-D-Glucoside + H2O <=> D-Glucose + ROH (R03527, EC 3.2.1.21). Catalysed by beta-glucosidase: bglX.

Name of this pathway: Starch and sucrose metabolism - Enterobacter sp. DSM 30060
KEGG pathway ens00500
Class: Metabolism > Carbohydrate metabolism

## Modules complete in this genome
- Trehalose biosynthesis, D-glucose-1P => trehalose (M00565)
- Glycogen degradation, glycogen => glucose-6P (M00855)
- Glycogen biosynthesis, glucose-1P => glycogen/starch (M00854)
